1018 (emmaatlls/git_repository_emma): Transport of unknown mechanism
Organism: an organism or community that the file does not name
4 reactions.
The model file names no subsystems; reactions are grouped by the subsystem or pathway that their identifiers have in BiGG, VMH, KEGG or MetaCyc, so a group may be only a fragment of its pathway.

1. DH23t
   2,3-Dihydroxybenzoate [cytosol] + H+ [cytosol] -> 2,3-dihydroxybenzoate [extracellular space]

Boundary reactions, extracellular space, leaves the system: Acetamide; 2,3-diaminopropionate.

Boundary reactions, cytosol, both ways: Biotin.